Biosynthesis of nucleotide sugars - Empedobacter brevis
KEGG pathway ebv01250
Organism: Empedobacter brevis (Prokaryotes > Bacteria > Bacteroidota > Empedobacter)
The steps and any description are KEGG's general ones. This genome's genes are matched to them by orthology.
Class: Pathway map

CMP-KDO biosynthesis, ribulose-5P => CMP-KDO (module M00063, complete in this genome):
1. D-Ribulose 5-phosphate => D-Arabinose 5-phosphate. D-Arabinose 5-phosphate <=> D-Ribulose 5-phosphate (R01530, EC 5.3.1.13). Catalysed by arabinose-5-phosphate isomerase: F0358_07080.
2. D-Arabinose 5-phosphate => 3-Deoxy-D-manno-octulosonate 8-phosphate. 3-Deoxy-D-manno-octulosonate 8-phosphate + Orthophosphate <=> Phosphoenolpyruvate + D-Arabinose 5-phosphate + H2O (R03254, EC 2.5.1.55). Catalysed by 2-dehydro-3-deoxyphosphooctonate aldolase (KDO 8-P synthase): kdsA (F0358_07875).
3. 3-Deoxy-D-manno-octulosonate 8-phosphate => 3-Deoxy-D-manno-octulosonate. 3-Deoxy-D-manno-octulosonate 8-phosphate + H2O <=> 3-Deoxy-D-manno-octulosonate + Orthophosphate (R03350, EC 3.1.3.45). Catalysed by 3-deoxy-D-manno-octulosonate 8-phosphate phosphatase (KDO 8-P phosphatase): F0358_02965.
4. 3-Deoxy-D-manno-octulosonate => CMP-3-deoxy-D-manno-octulosonate. CTP + 3-Deoxy-D-manno-octulosonate <=> Diphosphate + CMP-3-deoxy-D-manno-octulosonate (R03351, EC 2.7.7.38). Catalysed by 3-deoxy-manno-octulosonate cytidylyltransferase (CMP-KDO synthetase): kdsB (F0358_07350).

dTDP-L-Rha biosynthesis, Glc-1P => dTDP-L-Rha (module M00793, complete in this genome):
1. D-Glucose 1-phosphate => dTDP-glucose. dTTP + D-Glucose 1-phosphate <=> Diphosphate + dTDP-glucose (R02328, EC 2.7.7.24). Catalysed by glucose-1-phosphate thymidylyltransferase: F0358_03955, rfbA (F0358_04230).
2. dTDP-glucose => dTDP-4-oxo-6-deoxy-D-glucose. dTDP-glucose <=> dTDP-4-oxo-6-deoxy-D-glucose + H2O (R06513, EC 4.2.1.46). Catalysed by dTDP-glucose 4,6-dehydratase: rfbB (F0358_02390), rfbB (F0358_04215).
3. dTDP-4-oxo-6-deoxy-D-glucose <=> dTDP-4-dehydro-beta-L-rhamnose (R06514, EC 5.1.3.13). Catalysed by dTDP-4-dehydrorhamnose 3,5-epimerase: rfbC (F0358_04235).
4. dTDP-4-dehydro-beta-L-rhamnose => dTDP-L-rhamnose. dTDP-L-rhamnose + NADP+ <=> dTDP-4-dehydro-beta-L-rhamnose + NADPH + H+ (R02777, EC 1.1.1.133). Catalysed by dTDP-4-dehydrorhamnose reductase: rfbD (F0358_03840).

UDP-GalNAcA biosynthesis, UDP-GlcNAc => UDP-GalNAcA (module M01036, complete in this genome):
1. UDP-N-acetyl-alpha-D-glucosamine => UDP-N-acetyl-2-amino-2-deoxy-D-glucuronate. UDP-N-acetyl-alpha-D-glucosamine + 2 NAD+ + H2O <=> UDP-N-acetyl-2-amino-2-deoxy-D-glucuronate + 2 NADH + 2 H+ (R00421, EC 1.1.1.136). Catalysed by UDP-N-acetyl-D-glucosamine/UDP-N-acetyl-D-galactosamine dehydrogenase: F0358_04220.
2. UDP-N-acetyl-2-amino-2-deoxy-D-glucuronate <=> UDP-N-acetyl-D-galactosaminuronic acid (R08706, EC 5.1.3.45). Catalysed by UDP-N-acetylglucosamine/UDP-N-acetyl-alpha-D-glucosaminouronate 4-epimerase: F0358_04225.
3. From the substrate of step 1: UDP-N-acetyl-alpha-D-glucosamine <=> UDP-N-acetyl-D-galactosamine (R00418, EC 5.1.3.7). Catalysed by UDP-N-acetylglucosamine/UDP-N-acetyl-alpha-D-glucosaminouronate 4-epimerase: F0358_04225.
4. UDP-N-acetyl-D-galactosamine => UDP-N-acetyl-D-galactosaminuronic acid. UDP-N-acetyl-D-galactosamine + 2 NAD+ + H2O <=> UDP-N-acetyl-D-galactosaminuronic acid + 2 NADH + 2 H+ (R06894, EC 1.1.1.-). Catalysed by UDP-N-acetyl-D-glucosamine/UDP-N-acetyl-D-galactosamine dehydrogenase: F0358_04220.

GDP-Man biosynthesis, Fru-6P => GDP-Man (module M01000, complete in this genome):
1. D-Fructose 6-phosphate <=> D-Mannose 6-phosphate. D-Mannose 6-phosphate <=> D-Fructose 6-phosphate (R00772, EC 5.3.1.8). Catalysed by mannose-6-phosphate isomerase: F0358_04110.
2. D-Mannose 6-phosphate <=> D-Mannose 1-phosphate (R01818, EC 5.4.2.8). Catalysed by phosphomannomutase: glmM (F0358_02115).
3. D-Mannose 1-phosphate => GDP-mannose. GTP + D-Mannose 1-phosphate <=> Diphosphate + GDP-mannose (R00885, EC 2.7.7.13). Catalysed by mannose-1-phosphate guanylyltransferase: F0358_03010, F0358_04250.

UDP-GlcA/GalA biosynthesis, UDP-Glc => UDP-GlcA => UDP-GalA (module M00999, complete in this genome):
1. UDP-glucose => UDP-glucuronate. UDP-glucose + H2O + 2 NAD+ <=> UDP-glucuronate + 2 NADH + 2 H+ (R00286, EC 1.1.1.22). Catalysed by UDPglucose 6-dehydrogenase: F0358_02395.
2. UDP-glucuronate <=> UDP-D-galacturonate (R01385, EC 5.1.3.6). Catalysed by UDP-glucuronate 4-epimerase: F0358_04240.

UDP-MurNAc biosynthesis, Fru-6P => UDP-MurNAc (module M00995, partly present):
1. D-Fructose 6-phosphate => D-Glucosamine 6-phosphate. L-Glutamine + D-Fructose 6-phosphate <=> L-Glutamate + D-Glucosamine 6-phosphate (R00768, EC 2.6.1.16). Catalysed by glutamine---fructose-6-phosphate transaminase (isomerizing): glmS (F0358_04300).
2. D-Glucosamine 6-phosphate => alpha-D-Glucosamine 1-phosphate. Reaction R02060. No gene is listed for this step.
3. alpha-D-Glucosamine 1-phosphate => N-Acetyl-alpha-D-glucosamine 1-phosphate. Reaction R05332. No gene is listed for this step.
4. N-Acetyl-alpha-D-glucosamine 1-phosphate => UDP-N-acetyl-alpha-D-glucosamine. Reaction R00416. No gene is listed for this step.
5. UDP-N-acetyl-alpha-D-glucosamine => UDP-N-acetyl-3-(1-carboxyvinyl)-D-glucosamine. Phosphoenolpyruvate + UDP-N-acetyl-alpha-D-glucosamine <=> UDP-N-acetyl-3-(1-carboxyvinyl)-D-glucosamine + Orthophosphate (R00660, EC 2.5.1.7). Catalysed by UDP-N-acetylglucosamine 1-carboxyvinyltransferase: murA (F0358_11090).
6. UDP-N-acetyl-3-(1-carboxyvinyl)-D-glucosamine => UDP-N-acetylmuramate. UDP-N-acetylmuramate + NAD+ <=> UDP-N-acetyl-3-(1-carboxyvinyl)-D-glucosamine + NADH + H+ (R03191, EC 1.3.1.98). Catalysed by UDP-N-acetylmuramate dehydrogenase: murB (F0358_10965). Alternatively: UDP-N-acetylmuramate + NADP+ <=> UDP-N-acetyl-3-(1-carboxyvinyl)-D-glucosamine + NADPH + H+ (R03192, EC 1.3.1.98). Catalysed by UDP-N-acetylmuramate dehydrogenase: murB.

UDP-ManNAc3NAcA biosynthesis, UDP-GlcNAc => UDP-ManNAc3NAcA (module M01035, partly present):
1. UDP-N-acetyl-alpha-D-glucosamine => UDP-N-acetyl-2-amino-2-deoxy-D-glucuronate. Reaction R00421 (F0358_04220), as in step 1 of module M01036.
2. UDP-N-acetyl-2-amino-2-deoxy-D-glucuronate => UDP-2-acetamido-2-deoxy-alpha-D-ribo-hex-3-uluronate. UDP-N-acetyl-2-amino-2-deoxy-D-glucuronate + NAD+ <=> UDP-2-acetamido-2-deoxy-alpha-D-ribo-hex-3-uluronate + NADH + H+ (R10140, EC 1.1.1.335). Catalysed by UDP-N-acetyl-2-amino-2-deoxyglucuronate dehydrogenase: F0358_05705.
3. UDP-2-acetamido-2-deoxy-alpha-D-ribo-hex-3-uluronate => UDP-2-acetamido-3-amino-2,3-dideoxy-alpha-D-glucuronate. UDP-2-acetamido-2-deoxy-alpha-D-ribo-hex-3-uluronate + L-Glutamate <=> UDP-2-acetamido-3-amino-2,3-dideoxy-alpha-D-glucuronate + 2-Oxoglutarate (R10141, EC 2.6.1.98). Catalysed by UDP-2-acetamido-2-deoxy-ribo-hexuluronate aminotransferase: F0358_08120.
4. UDP-2-acetamido-3-amino-2,3-dideoxy-alpha-D-glucuronate => UDP-2,3-diacetamido-2,3-dideoxy-alpha-D-glucuronate. Reaction R10100. No gene is listed for this step.
5. UDP-2,3-diacetamido-2,3-dideoxy-alpha-D-glucuronate => UDP-2,3-diacetamido-2,3-dideoxy-alpha-D-mannuronate. Reaction R09600. No gene is listed for this step.

UDP-MurNAc biosynthesis, anhMurNAc => UDP-MurNAc (module M00996, partly present):
1. 1,6-Anhydro-N-acetyl-beta-muramate => N-Acetylmuramic acid 6-phosphate. ATP + 1,6-Anhydro-N-acetyl-beta-muramate + H2O <=> ADP + N-Acetylmuramic acid 6-phosphate (R12755, EC 2.7.1.170). Catalysed by anhydro-N-acetylmuramic acid kinase: F0358_06735.
2. N-Acetylmuramic acid 6-phosphate => N-Acetylmuramate. Reaction R11785. No gene is listed for this step.
3. N-Acetylmuramate => N-Acetylmuramic acid alpha-1-phosphate. N-Acetylmuramate + ATP <=> N-Acetylmuramic acid alpha-1-phosphate + ADP (R11024, EC 2.7.1.221). Catalysed by N-acetylmuramate 1-kinase: F0358_09415.
4. N-Acetylmuramic acid alpha-1-phosphate => UDP-N-acetylmuramate. N-Acetylmuramic acid alpha-1-phosphate + UTP <=> UDP-N-acetylmuramate + Diphosphate (R11025, EC 2.7.7.99). Catalysed by N-acetyl-alpha-D-muramate 1-phosphate uridylyltransferase: F0358_09405.

Further reactions:
* alpha-D-Glucose 6-phosphate => D-Glucose 1-phosphate. D-Glucose 1-phosphate <=> alpha-D-Glucose 6-phosphate (R00959, EC 5.4.2.2). Catalysed by phosphoglucomutase: F0358_02070.
* UDP-glucose <=> UDP-alpha-D-galactose (R00291, EC 5.1.3.2). Catalysed by UDP-glucose 4-epimerase: galE (F0358_08125).
* alpha-D-Glucose 6-phosphate <=> D-Fructose 6-phosphate (R13199, EC 5.3.1.9). Catalysed by glucose-6-phosphate isomerase: F0358_04020.
* N-Acetyl-D-glucosamine => N-Acetyl-alpha-D-glucosamine 1-phosphate. N-Acetyl-D-glucosamine + ATP <=> N-Acetyl-alpha-D-glucosamine 1-phosphate + ADP (R08968, EC 2.7.1.162, 2.7.1.-). Catalysed by N-acetylmuramate 1-kinase: F0358_09415.

Modules complete in this genome:
* CMP-KDO biosynthesis, ribulose-5P => CMP-KDO (M00063)
* dTDP-L-Rha biosynthesis, Glc-1P => dTDP-L-Rha (M00793)
* UDP-GalNAcA biosynthesis, UDP-GlcNAc => UDP-GalNAcA (M01036)
* UDP-GlcA/GalA biosynthesis, UDP-Glc => UDP-GlcA => UDP-GalA (M00999)
* GDP-Man biosynthesis, Fru-6P => GDP-Man (M01000)
